BH (cumbof/muODE): glutathione-glutaredoxin redox reactions
Organism: an organism or community that the file does not name
3 reactions.

1. Glutathione:protein-disulfide oxidoreductase (rxn06256_c0), EC 1.8.4.2
   2 GSH + Insulin ⇌ Oxidized glutathione + Insulin dithiol  (cytosol)

2. Glutathione:protein-disulfide oxidoreductase (rxn06527_c0), EC 1.8.4.2
   Oxidized glutathione + Protein dithiol ⇌ 2 GSH + Protein disulfide  (cytosol)

3. glutaredoxin reductase (rxn08670_c0), EC 1.8.4.2
   2 GSH + glutaredoxin (oxidized) ⇌ Oxidized glutathione + glutaredoxin (reduced)  (cytosol)